One subsystem of Model Exported from COBRA Toolbox (hongzhonglu/yeast_GEM_multi_omics_analysis), a genome-scale metabolic model of Saccharomyces cerevisiae S288C: 4 reactions and 3 genes.

reaction | equation | compartment | EC | gene rule | PMID
aldehyde dehydrogenase (3-aminopropanal, NAD) | 3-aminopropanal + H2O + NAD -> beta-alanine + 2 H+ + NADH | cytoplasm | - | HFD1 [YMR110C] or ALD3 [YMR169C] or ALD2 [YMR170C] | -
beta-alanine:2-oxoglutarate aminotransferase | 2-oxoglutarate + beta-alanine <-> L-glutamate + 3-oxopropanoate | cytoplasm | - | - | -
3-Oxopropanoate:NAD+ oxidoreductase (decarboxylating, CoA-acetylating) | CoA + NAD + 3-oxopropanoate -> acetyl-CoA + CO2 + NADH | cytoplasm | - | - | -
3-Oxopropanoate:NADP+ oxidoreductase (decarboxylating, CoA-acetylating) | CoA + NADP(+) + 3-oxopropanoate -> acetyl-CoA + CO2 + NADPH | cytoplasm | - | - | -

Genes: HFD1, ALD3, ALD2

Subsystem: Beta-alanine metabolism